Synthesis and degradation of ketone bodies in Sphingobium chlorophenolicum L-1
Subsystem of Path2Models BMID000000140736, a genome-scale metabolic model of Sphingobium chlorophenolicum L-1. It holds 4 reactions and 29 genes.
The model assigns no subsystems; reactions are grouped by the KEGG pathway of their KEGG reaction, so a group may be only a fragment of its pathway. Arrows are two-way because the pipeline did not curate directions.

- (R)-3-hydroxybutanoate + NAD(+) ⇌ H(+) + NADH(2-) + acetoacetate in the intracellular. (R)-3-Hydroxybutanoate:NAD+ oxidoreductase (EC 1.1.1.30), encoded by Sphch_1529 or Sphch_2928 or MetaCyc_GJJA_2981_MONOMER or MetaCyc_GJJA_1558_MONOMER.
- acetoacetate + acetyl-CoA(4-) ⇌ (3S)-3-hydroxy-3-methylglutaryl-CoA(5-) in the intracellular. (S)-3-hydroxy-3-methylglutaryl-CoA acetoacetate-lyase (acetyl-CoA-forming) (EC 4.1.3.4), encoded by Sphch_3872 or MetaCyc_GJJA_3934_MONOMER.
- acetoacetate + succinyl-CoA(5-) ⇌ acetoacetyl-CoA(4-) + succinate(2-) in the intracellular. succinyl-CoA:acetoacetate CoA-transferase (EC 2.8.3.5), encoded by Sphch_1033 or Sphch_1034 or Sphch_3522 or Sphch_3523.
- CoA + acetoacetyl-CoA(4-) ⇌ 2 acetyl-CoA(4-) in the intracellular. Acetyl-CoA:acetyl-CoA C-acetyltransferase (EC 2.3.1.16, 2.3.1.9), encoded by Sphch_0094 or Sphch_0180 or Sphch_0612 or Sphch_0756 or Sphch_0995 or Sphch_1080 or Sphch_3054 or Sphch_3248 or Sphch_3386 or Sphch_3497 or Sphch_3506 or Sphch_3670 or Sphch_3830 or Sphch_3834 or Sphch_3883 or Sphch_3885 or Sphch_3931 or Sphch_3982 or Sphch_3997.